trehalose degradation V in [Clostridium] innocuum
Subsystem of Clostridium_innocuum_HFG2 (aitorres2/Analysis-of-Metabolic-Interactions-in-a-Synthetic-Consortium-Including-Butyrogenic-Gut-Microbes), a genome-scale metabolic model of [Clostridium] innocuum. It holds 8 reactions and 2 genes.

1. ATP:D-glucose 6-phosphotransferase (rxn00216_c0), EC 2.7.1.1, 2.7.1.2
   D-Glucose + ATP → H+ + ADP + D-glucose-6-phosphate  (cytosol)

2. alpha-D-Glucose 1-phosphate 1,6-phosphomutase (rxn00704_c0), EC 5.4.2.2, 2.7.5.1
   Glucose-1-phosphate ⇌ D-glucose-6-phosphate  (cytosol)
   Genes: contig_59_44073_42568

3. D-Ribose 1,5-phosphomutase (rxn00778_c0), EC 5.4.2.7, 2.7.5.6
   Ribose 1-phosphate ⇌ ribose-5-phosphate  (cytosol)
   Genes: contig_30_46077_47261 or contig_59_44073_42568

4. ATP:beta-D-glucose 6-phosphotransferase (rxn01169_c0), EC 2.7.1.1, 2.7.1.2
   beta-D-Glucose + ATP → H+ + ADP + beta-D-Glucose 6-phosphate  (cytosol)

5. alpha-D-glucose 1,6-phosphomutase (rxn12204_c0), EC 5.4.2.2, 2.7.5.1
   Glucose-1-phosphate ⇌ beta-D-Glucose 6-phosphate  (cytosol)
   Genes: contig_59_44073_42568

6. alpha-D-Hexose 1-phosphate 1,6-phosphomutase (rxn02379_c0), EC 5.4.2.2, 2.7.5.1
   alpha-D-Hexose 1-phosphate ⇌ alpha-D-Hexose 6-phosphate  (cytosol)
   Genes: contig_59_44073_42568

7. D-Ribose 1,5-phosphomutase (rxn15115_c0), EC 5.4.2.7, 2.7.5.6
   Ribose 1-phosphate ⇌ alpha-D-Ribose 5-phosphate  (cytosol)
   Genes: contig_30_46077_47261 or contig_59_44073_42568

8. ATP:alpha-D-glucose 6-phosphotransferase (rxn15249_c0), EC 2.7.1.1, 2.7.1.2
   ATP + ALPHA-D-GLUCOSE → H+ + ADP + 6-O-phosphonato-alpha-D-glucopyranose  (cytosol)